KBase model GCF_000214215.1: genome-scale metabolic model of Marinomonas posidonica IVIA-Po-181

The model has 1209 reactions, 1099 metabolites and 841 genes. Metabolites by compartment: cytosol 1017, extracellular space 82.
The model file names no subsystems; reactions are grouped by the subsystem or pathway that their identifiers have in BiGG, VMH, KEGG or MetaCyc, so a group may be only a fragment of its pathway.

Subsystems (reactions, genes):
- Reactions with no subsystem: 193, 175
- Glycerophospholipid metabolism: 105, 18
- Exchange and demand reactions: 85, 0
- Purine metabolism: 62, 44
- Pyrimidine metabolism: 61, 39
- Transport: 47, 62
- Porphyrin and chlorophyll metabolism: 36, 26
- Transport, Inner Membrane: 28, 61
- Arginine and proline metabolism: 27, 31
- Glycine, serine and threonine metabolism: 24, 38
- Glycolysis / Gluconeogenesis: 21, 28
- Fatty acid biosynthesis: 21, 17
- Phenylalanine, tyrosine and tryptophan biosynthesis: 19, 23
- Lipopolysaccharide biosynthesis: 18, 13
- Fatty acid elongation: 17, 8
- Histidine metabolism: 16, 22
- Folate biosynthesis: 15, 12
- Cysteine and methionine metabolism: 15, 15
- Ubiquinone and other terpenoid-quinone biosynthesis: 15, 12
- Alanine, aspartate and glutamate metabolism: 14, 22
- Pentose phosphate pathway: 14, 15
- Nicotinate and nicotinamide metabolism: 13, 9
- Pyruvate metabolism: 12, 15
- Valine, leucine and isoleucine degradation: 12, 15
- Pantothenate and CoA biosynthesis: 12, 10
- Terpenoid backbone biosynthesis: 12, 8
- Amino sugar and nucleotide sugar metabolism: 12, 14
- Glyoxylate and dicarboxylate metabolism: 12, 19
- Oxidative Phosphorylation: 11, 18
- Citrate cycle (TCA cycle): 10, 9
- Propanoate metabolism: 10, 10
- Lipopolysaccharide Biosynthesis / Recycling: 10, 0
- Vitamin B6 metabolism: 9, 8
- Riboflavin metabolism: 9, 5
- Valine, leucine and isoleucine biosynthesis: 9, 7
- Lysine biosynthesis: 9, 7
- Cofactor and Prosthetic Group Biosynthesis: 7, 6
- Peptidoglycan biosynthesis: 7, 5
- Fructose and mannose metabolism: 7, 8
- Streptomycin biosynthesis: 7, 14
- Pentose and glucuronate interconversions: 7, 8
- One carbon pool by folate: 7, 6
- Inorganic Ion Transport and Metabolism: 7, 16
- Galactose metabolism: 7, 6
- Glutathione metabolism: 6, 10
- Phenylalanine metabolism: 6, 7
- beta-Alanine metabolism: 6, 17
- Starch and sucrose metabolism: 5, 5
- Thiamine metabolism: 5, 3
- Nitrogen metabolism: 5, 6
- Inositol phosphate metabolism: 5, 9
- Fatty Acid Degradation: 4, 8
- Sulfur metabolism: 4, 3
- Transport, extracellular: 3, 2
- Taurine and hypotaurine metabolism: 3, 3
- Lysine degradation: 3, 2
- Citric Acid Cycle: 3, 6
- D-Glutamine and D-glutamate metabolism: 3, 3
- Naphthalene degradation: 3, 3
- Biotin metabolism: 3, 4
- Glycerolipid metabolism: 3, 10
- Benzoate degradation: 3, 3
- Cysteine Metabolism: 2, 4
- glycerol-3-phosphate to cytochrome bo oxidase electron transfer: 2, 1
- Alternate Carbon Metabolism: 2, 2
- Transport, Vacuolar: 2, 5
- Methane metabolism: 2, 3
- Carbon fixation in photosynthetic organisms: 2, 4
- Ascorbate and aldarate metabolism: 2, 3
- superpathway of chorismate metabolism: 2, 1
- Lipid A-core biosynthesis (E. coli K-12): 2, 2
- adenosylcobalamin biosynthesis II (aerobic): 2, 1
- D-Alanine metabolism: 2, 1
- aerobic respiration I (cytochrome c): 2, 6
- Synthesis and degradation of ketone bodies: 2, 3
- long-chain fatty acid activation: 2, 4
- Valine, leucine, and isoleucine metabolism: 2, 2
- Biosynthesis of siderophore group nonribosomal peptides: 1, 1
- S-adenosyl-L-methionine cycle I: 1, 1
- superpathway of (Kdo)2-lipid A biosynthesis: 1, 1
- (aminomethyl)phosphonate degradation: 1, 1
- Polycyclic aromatic hydrocarbon degradation: 1, 3
- Purine and Pyrimidine Biosynthesis: 1, 1
- Cyanoamino acid metabolism: 1, 1
- Teichoic acid biosynthesis: 1, 1
- superpathway of phospholipid biosynthesis I (bacteria): 1, 1
- Peptidoglycan Metabolism: 1, 2
- superoxide radicals degradation: 1, 1
- TCA cycle VII (acetate-producers): 1, 1
- Dioxin degradation: 1, 3
- rubber biosynthesis: 1, 1
- Alanine and Aspartate Metabolism: 1, 1
- heterolactic fermentation: 1, 1
- ATP biosynthesis: 1, 6
- Butanoate metabolism: 1, 4
- superpathway of methylglyoxal degradation: 1, 2
- ophiobolin F biosynthesis: 1, 1
- Quinone Biosynthesis: 1, 1
- L-methionine salvage from L-homocysteine: 1, 2
- Methionine and cysteine metabolism: 1, 1
- Carbon fixation pathways in prokaryotes: 1, 5
- superpathway of cytosolic glycolysis (plants), pyruvate dehydrogenase and TCA cycle: 1, 3
- Channel-type facilitator: 1, 3
- Inositol Metabolism: 1, 1
- Nucleotide Metabolism: 1, 1
- superpathway of histidine, purine, and pyrimidine biosynthesis: 1, 1
- pentose phosphate pathway (oxidative branch) I: 1, 1
- Fatty acid activation: 1, 4
- L-lysine biosynthesis I: 1, 0
- Lipids: 1, 0
- Fatty acid synthesis: 1, 0
- L-isoleucine degradation I: 1, 0

Biomass reaction GramNegativeBiomass auto biomass: 35.5403 H2O + 40.1102 ATP + 0.00309647 NAD + 0.00309647 NADP + 0.00309647 CoA + 0.00309647 FAD + 0.00309647 Pyridoxal phosphate + 0.00309647 S-Adenosyl-L-methionine + 0.219088 L-Glutamate + 0.00309647 Heme + 0.00309647 Mn2+ + 0.50987 Glycine + 0.00309647 Zn2+ + 0.427934 L-Alanine + 0.135407 GTP + 0.285438 L-Lysine + 0.200831 L-Aspartate + 0.00309647 GSH + 0.00309647 Sulfate + 0.246697 L-Arginine + 0.0841036 CTP + 0.219088 L-Glutamine + 0.179456 L-Serine + 0.00309647 TPP + 0.00309647 Cu2+ + 0.127801 L-Methionine + 0.0908319 UTP + 0.00309647 Ca2+ + 0.0472019 L-Tryptophan + 0.154519 L-Phenylalanine + 0.120677 L-Tyrosine + 0.0761465 L-Cysteine + 0.00309647 Tetrahydrofolate + 0.00309647 Cl- + 0.375389 L-Leucine + 0.0178481 dATP + 0.00309647 Putrescine + 0.0792636 L-Histidine + 0.184355 L-Proline + 0.200831 L-Asparagine + 0.00309647 Co2+ + 0.352233 L-Valine + 0.211073 L-Threonine + 0.00309647 Calomide + 0.00309647 10-Formyltetrahydrofolate + 0.00309647 K+ + 0.00309647 Riboflavin + 0.0141952 dGTP + 0.00309647 Mg + 0.00309647 Spermidine + 0.241799 L-Isoleucine + 0.00309647 5-Methyltetrahydrofolate + 0.0141952 dCTP + 0.0178481 TTP + 0.00309647 Siroheme + 0.0250106 Bactoprenyl diphosphate + 0.00309647 Fe2+ + 0.00309647 fe3 + 0.00309647 ACP + 0.00309647 2-Demethylmenaquinone 8 + 0.0250106 core oligosaccharide lipid A + 0.00309647 Menaquinone 8 + 0.010648 phosphatidylethanolamine dioctadecanoyl + 0.010648 Phosphatidylglycerol dioctadecanoyl + 0.00309647 Ubiquinone-8 + 0.0250106 Peptidoglycan polymer (n subunits) + 0.010648 Diisoheptadecanoylphosphatidylethanolamine + 0.010648 Dianteisoheptadecanoylphosphatidylethanolamine + 0.010648 Diisoheptadecanoylphosphatidylglycerol + 0.010648 Dianteisoheptadecanoylphosphatidylglycerol + 0.010648 Stearoylcardiolipin (B. subtilis) + 0.010648 Isoheptadecanoylcardiolipin (B. subtilis) + 0.010648 Anteisoheptadecanoylcardiolipin (B. subtilis) + Protein biosynthesis + DNA replication + RNA transcription => 40 ADP + 39.9969 Phosphate + 0.484605 PPi + 40 H+ + 0.00309647 Dimethylbenzimidazole + 0.00309647 Cobinamide + Biomass + 0.00309647 apo-ACP + 0.0250106 Peptidoglycan polymer (n-1 subunits)